Lysine metabolism in Corynebacterium pseudodiphtheriticum DSM 44287
Subsystem of AGORA2 Corynebacterium pseudodiphtheriticum DSM 44287, a genome-scale metabolic model of Corynebacterium pseudodiphtheriticum DSM 44287, version 2.01. It holds 6 reactions and 5 genes.

reaction | equation | compartment | EC | gene rule | PMID
N-acetyl-L,L-diaminopimelate deacetylase | Water + N6-Acetyl-LL-2,6-diaminoheptanedioate <-> LL-2,6-Diaminoheptanedioate + Acetate | cytosol | 3.5.1.47 | O146_RS0108995 | -
diaminopimelate epimerase | LL-2,6-Diaminoheptanedioate <-> meso-2,6-Diaminoheptanedioate | cytosol | 5.1.1.7 | O146_RS0105430 | -
diaminopimelate decarboxylase | meso-2,6-Diaminoheptanedioate + proton -> Carbon dioxide + L-lysine | cytosol | 4.1.1.20 | O146_RS0104070 | -
L-2-Amino-6-oxopimelate conversion to 2,3,4,5-Tetrahydrodipicolinate (spontaneous) | L-2-Amino-6-oxopimelate -> Water + proton + 2,3,4,5-Tetrahydrodipicolinate | cytosol | - | - | -
tetrahydrodipicolinate succinylase | Water + Succinyl-CoA + 2,3,4,5-Tetrahydrodipicolinate -> Coenzyme A + N-Succinyl-2-L-amino-6-oxoheptanedioate | cytosol | 2.3.1.117 | O146_RS0103900 | -
succinyl-diaminopimelate desuccinylase | Water + N-Succinyl-LL-2,6-diaminoheptanedioate -> LL-2,6-Diaminoheptanedioate + Succinate | cytosol | 3.5.1.18 | O146_RS0103910 | -